Cardiolipin Biosynthesis CL(i-12:0/14:0/i-15:0/25:0) (SMP0231157)

Organism: Homo sapiens
Category: Metabolite Pathway / Metabolic

Description:
Cardiolipin (CL) is an important component of the inner mitochondrial membrane where it constitutes about 20% of the total lipid composition. It is essential for the optimal function of numerous enzymes that are involved in mitochondrial energy metabolism (Wikipedia). Cardiolipin biosynthesis occurs mainly in the mitochondria, but there also exists an alternative synthesis route for CDP-diacylglycerol that takes place in the endoplasmic reticulum. This second route may supplement this pathway. All membrane-localized enzymes are coloured dark green in the image. First, dihydroxyacetone phosphate (or glycerone phosphate) from glycolysis is used by the cytosolic enzyme glycerol-3-phosphate dehydrogenase [NAD(+)] to synthesize sn-glycerol 3-phosphate. Second, the mitochondrial outer membrane enzyme glycerol-3-phosphate acyltransferase esterifies an acyl-group to the sn-1 position of sn-glycerol 3-phosphate to form 1-acyl-sn-glycerol 3-phosphate (lysophosphatidic acid or LPA). Third, the enzyme 1-acyl-sn-glycerol-3-phosphate acyltransferase converts LPA into phosphatidic acid (PA or 1,2-diacyl-sn-glycerol 3-phosphate) by esterifying an acyl-group to the sn-2 position of the glycerol backbone. PA is then transferred to the inner mitochondrial membrane to continue cardiolipin synthesis. Fourth, magnesium-dependent phosphatidate cytidylyltransferase catalyzes the conversion of PA into CDP-diacylglycerol. Fifth, CDP-diacylglycerol--glycerol-3-phosphate 3-phosphatidyltransferase synthesizes phosphatidylglycerophosphate (PGP). Sixth, phosphatidylglycerophosphatase and protein-tyrosine phosphatase dephosphorylates PGP to form phosphatidylglycerol (PG). Last, cardiolipin synthase catalyzes the synthesis of cardiolipin by transferring a phosphatidyl group from a second CDP-diacylglycerol to PG. It requires a divalent metal cation cofactor.

References:
PMID 16678169, PMID 21173190, PMID 22409430, PMID 16460752, PMID 24549054, PMID 7772607, PMID 14702039, PMID 17974005